One subsystem of AGORA2 Acinetobacter baumannii AC30, a genome-scale metabolic model of Acinetobacter baumannii AC30, version 2.01: 11 reactions and 18 genes.

- Muconolactone <-> 5-Oxo-4,5-dihydrofuran-2-acetate in the cytosol. 2-Oxo-2,5-dihydrofuran-5-acetate delta3-delat2-isomerase (EC 5.3.3.4), encoded by Acinetobacter_baumannii_AC30__.RAST.CDS.1089. MetaNetX MNXR3657.
- 5-Oxo-4,5-dihydrofuran-2-acetate + Water -> 3-Oxoadipate + proton in the cytosol. 3-oxoadipate enol-lactone hydrolase (EC 3.1.1.24), encoded by Acinetobacter_baumannii_AC30__.RAST.CDS.1130 or Acinetobacter_baumannii_AC30__.RAST.CDS.1094. MetaNetX MNXR4008.
- Protocatechuate + O2 -> 3-Carboxy-cis,cis-muconate + 2 proton in the cytosol. protocatechuate 3,4-dioxygenase (EC 1.13.11.3), encoded by Acinetobacter_baumannii_AC30__.RAST.CDS.1126 or Acinetobacter_baumannii_AC30__.RAST.CDS.1127. MetaNetX MNXR4119.
- 2-Carboxy-2,5-dihydro-5-oxofuran-2-acetate <-> 3-Carboxy-cis,cis-muconate + proton in the cytosol. 2-Carboxy-2,5-dihydro-5-oxofuran-2-acetate lyase (decyclizing) (EC 5.5.1.2), encoded by Acinetobacter_baumannii_AC30__.RAST.CDS.1131. MetaNetX MNXR3655.
- Coenzyme A + 3-Oxoadipyl-CoA -> Acetyl-CoA + Succinyl-CoA in the cytosol. 3-oxoadipyl-CoA thiolase (EC 2.3.1.174), no gene assigned.
- benzoate + proton + Nicotinamide adenine dinucleotide - reduced + O2 -> cis-1,2-dihydroxycyclohexa-3,5-diene-1-carboxylate + Nicotinamide adenine dinucleotide in the cytosol. benzoate 1,2-dioxygenase (EC 1.14.12.10), encoded by (Acinetobacter_baumannii_AC30__.RAST.CDS.3378 or Acinetobacter_baumannii_AC30__.RAST.CDS.619) or (Acinetobacter_baumannii_AC30__.RAST.CDS.618 or Acinetobacter_baumannii_AC30__.RAST.CDS.1104 or Acinetobacter_baumannii_AC30__.RAST.CDS.3377). MetaNetX MNXR986.
- cis-1,2-dihydroxycyclohexa-3,5-diene-1-carboxylate + Nicotinamide adenine dinucleotide -> Catechol + Carbon dioxide + proton + Nicotinamide adenine dinucleotide - reduced in the cytosol. 1,2-dihydrodihydroxybenzoate dehydrogenase (EC 1.3.1.25), encoded by Acinetobacter_baumannii_AC30__.RAST.CDS.621. MetaNetX MNXR989.
- Catechol + O2 -> cis,cis-Muconate + proton in the cytosol. catechol 1,2-dioxygenase (EC 1.13.11.1), encoded by Acinetobacter_baumannii_AC30__.RAST.CDS.1090. MetaNetX MNXR1048.
- cis,cis-Muconate + proton <-> mucolactone in the cytosol. muconate cycloisomerase (EC 5.5.1.1), encoded by Acinetobacter_baumannii_AC30__.RAST.CDS.1088 or Acinetobacter_baumannii_AC30__.RAST.CDS.2923. MetaNetX MNXR3656.
- benzoate + proton + Nicotinamide adenine dinucleotide phosphate - reduced + O2 -> cis-1,2-dihydroxycyclohexa-3,5-diene-1-carboxylate + Nicotinamide adenine dinucleotide phosphate in the cytosol. Benzoate 1,2-dioxygenase, NADP (EC 1.14.12.10), encoded by (Acinetobacter_baumannii_AC30__.RAST.CDS.3378 or Acinetobacter_baumannii_AC30__.RAST.CDS.619) or (Acinetobacter_baumannii_AC30__.RAST.CDS.618 or Acinetobacter_baumannii_AC30__.RAST.CDS.3377 or Acinetobacter_baumannii_AC30__.RAST.CDS.1104). MetaNetX MNXR16233.
- 2-Carboxy-2,5-dihydro-5-oxofuran-2-acetate + proton -> 5-Oxo-4,5-dihydrofuran-2-acetate + Carbon dioxide in the cytosol. 4-carboxymuconolactone decarboxylase (EC 4.1.1.44), encoded by Acinetobacter_baumannii_AC30__.RAST.CDS.1302 or Acinetobacter_baumannii_AC30__.RAST.CDS.1593 or Acinetobacter_baumannii_AC30__.RAST.CDS.1128. MetaNetX MNXR228.

Genes: Acinetobacter_baumannii_AC30__.RAST.CDS.1089, Acinetobacter_baumannii_AC30__.RAST.CDS.1126, Acinetobacter_baumannii_AC30__.RAST.CDS.1127, Acinetobacter_baumannii_AC30__.RAST.CDS.3378, Acinetobacter_baumannii_AC30__.RAST.CDS.619, Acinetobacter_baumannii_AC30__.RAST.CDS.618, Acinetobacter_baumannii_AC30__.RAST.CDS.1104, Acinetobacter_baumannii_AC30__.RAST.CDS.3377, Acinetobacter_baumannii_AC30__.RAST.CDS.621, Acinetobacter_baumannii_AC30__.RAST.CDS.1090, Acinetobacter_baumannii_AC30__.RAST.CDS.1302, Acinetobacter_baumannii_AC30__.RAST.CDS.1593, Acinetobacter_baumannii_AC30__.RAST.CDS.1128, Acinetobacter_baumannii_AC30__.RAST.CDS.1088, Acinetobacter_baumannii_AC30__.RAST.CDS.2923, Acinetobacter_baumannii_AC30__.RAST.CDS.1130, Acinetobacter_baumannii_AC30__.RAST.CDS.1094, Acinetobacter_baumannii_AC30__.RAST.CDS.1131

Subsystem: Benzoate degradation